O-glycan metabolism in Homo sapiens
Subsystem of blankName (saracardoso/Metabolic_Models), a genome-scale metabolic model of Homo sapiens. It holds 19 reactions and 33 genes.

- [protein] + serine => [protein]-L-serine + H2O in the cytosol. MAR07197, no gene assigned. Closed in the default model.
- [protein]-L-serine + UDP-N-acetyl-D-galactosamine => H+ + Tn-antigen + UDP in the Golgi apparatus. MAR07436 (EC 2.4.1.41), encoded by GALNT16 or GALNTL5 or GALNT7 or GALNT18 or GALNT3 or GALNT12 or GALNT8 or GALNT15 or GALNT5 or GALNT6 or GALNT1 or GALNT2 or GALNT13 or GALNT14 or GALNT10 or GALNTL6 or GALNT11 or GALNT9 or GALNT17 or GALNT4 or POC1B-GALNT4.
- Tn-antigen + UDP-N-acetylglucosamine => core 3 + H+ + UDP in the Golgi apparatus. MAR07174 (EC 2.4.1.147), encoded by B3GNT6. Closed in the default model.
- core 3 + UDP-N-acetylglucosamine => core 4 + H+ + UDP in the Golgi apparatus. MAR07175 (EC 2.4.1.148), encoded by GCNT3 or B3GNT6. Closed in the default model.
- Tn-antigen + UDP-N-acetylglucosamine => G00031 + H+ + UDP in the Golgi apparatus. MAR07180 (EC 2.4.1.102), encoded by GCNT3 or GCNT4 or GCNT1.
- G00031 + UDP-galactose => G00032 + H+ + UDP in the Golgi apparatus. MAR07181 (EC 2.4.1.-), encoded by B4GALT5.
- CMP-N-acetylneuraminate + Tn-antigen => CMP + H+ + sialyl-Tn antigen in the Golgi apparatus. MAR07183 (EC 2.4.99.3), encoded by ST6GALNAC1.
- Tn-antigen + UDP-galactose => H+ + T-antigen + UDP in the Golgi apparatus. MAR07438 (EC 2.4.1.122), encoded by C1GALT1 or C1GALT1C1.
- CMP-N-acetylneuraminate + T-antigen => CMP + H+ + sialyl-T antigen in the Golgi apparatus. MAR07171 (EC 2.4.99.4), encoded by ST3GAL1 or ST3GAL4 or ST3GAL2. Closed in the default model.
- CMP-N-acetylneuraminate + sialyl-T antigen => CMP + disialyl-T antigen + H+ in the Golgi apparatus. MAR07172 (EC 2.4.99.3), encoded by ST6GALNAC1. Closed in the default model.
- T-antigen + UDP-N-acetylglucosamine => core 2 + H+ + UDP in the Golgi apparatus. MAR07440 (EC 2.4.1.102), encoded by GCNT3 or GCNT4 or GCNT1. Closed in the default model.
- core 2 + UDP-N-acetylglucosamine => glcnac-alpha-1,4-core 2 + H+ + UDP in the Golgi apparatus. MAR08255 (EC 2.4.1.-), encoded by A4GNT. Closed in the default model.
- T-antigen + UDP-N-acetylglucosamine => glcnac-alpha-1,4-core 1 + H+ + UDP in the Golgi apparatus. MAR08254 (EC 2.4.1.-), encoded by A4GNT.
- Tn-antigen + UDP-N-acetyl-D-galactosamine => core 5 + H+ + UDP in the Golgi apparatus. MAR08256, no gene assigned. Closed in the default model.
- Tn-antigen + UDP-N-acetylglucosamine => core 6 + H+ + UDP in the Golgi apparatus. MAR08257, encoded by GCNT1.
- core 6 + UDP-galactose => F1alpha + H+ + UDP in the Golgi apparatus. MAR08258, no gene assigned.
- Tn-antigen + UDP-N-acetyl-D-galactosamine => core 7 + H+ + UDP in the Golgi apparatus. MAR08260, no gene assigned. Closed in the default model.
- Tn-antigen + UDP-galactose => core 8 + H+ + UDP in the Golgi apparatus. MAR08261, no gene assigned. Closed in the default model.
- UDP-N-acetyl-D-galactosamine + Protein-Linked Serine Or Threonine Residue (O-Glycosylation Site) => H+ + Tn-antigen + UDP in the Golgi apparatus. Galnac Transferase, Golgi Apparatus (EC 2.4.1.41), encoded by GALNT7 or GALNT3 or GALNT12 or GALNT8 or GALNT15 or GALNT5 or GALNT6 or GALNT1 or GALNT2 or GALNT13 or GALNT14 or GALNT10 or GALNT11 or GALNT9 or GALNT4. PMID 10767557, 12417297, 12507512, 12634319, 15147861, 9765313. Closed in the default model.